One subsystem of AGORA2 Moraxella catarrhalis 7169, a genome-scale metabolic model of Moraxella catarrhalis 7169, version 2.01: 4 reactions and 5 genes.
Reactions are grouped by the subsystem they have in other AGORA2 strains.

- 4-Hydroxybenzaldehyde (iJN746) + H2O + NADP+ => 4-hydroxybenzoate + 2 H+ + NADPH in the cytoplasm. 4 Hydroxybenzaldehyde NADP oxidoreductase, encoded by WP_003659400.1.
- 4-hydroxybenzoate + H+ <=> CO2 + Phenol in the cytoplasm. 4 hydroxybenzoate carboxy lyase phenol forming, encoded by E9G_RS02120 or asd.
- 4-nitrophenyl phosphate(2-) + H2O => H+ + phosphate + 4-Hydroxynitrobenzene, p-Nitrophenol in the cytoplasm. 4-Nitrophenyl phosphate phosphohydrolase (EC 3.1.3.1, 3.1.3.2, 3.1.3.41), encoded by WP_003658842.1.
- anthranilate + ATP <=> N-Adenylylanthranilate + Diphosphate in the cytoplasm. ATP:anthranilate N-adenylyltransferase, encoded by E9G_RS00505.

Genes: WP_003659400.1, E9G_RS02120, asd, WP_003658842.1, E9G_RS00505

Subsystem: Aminobenzoate degradation